Exchange and demand reactions in an organism or community that the file does not name
Subsystem of ModelinRefCondition_sucsal_c (bgoli/cbmpy-dev), a genome-scale metabolic model of an organism or community that the file does not name. It holds 61 reactions.

Boundary reactions, cytosol, both ways: DNA; Cyanophycin (multi-Larginyl-poli [L--aspartic acid]) polimer (n); Growing PHB granule; N1-(alpha-D-ribosyl)-5,6-dimethylbenzimidazole.
Boundary reactions, extracellular space, both ways: Phosphate; Fe3+; potassium; Sulfate; H2O; Cu2+; Fe2+; magnesium; Bicarbonate; O2; Sodium; Mn2+; Molybdate; Nitrate; nickel; Calcium; Co2+; H+; Zinc.
Boundary reactions, extracellular space, leaves the system: L-Alanine; L-Glutamate; L-Lysine; Glycine; Ammonium; L-Malate; Succinate; Spermidine; L-Histidine; Cyanate; H2; Pyruvate; L-Leucine; Acetate; Citrate; L-Serine; L-Glutamine; butane-2,3-diol; Putrescine; L-Arginine; D-Glucose; Fumarate; L-Proline; Ethanol; Urea; D-Fructose; CO2; Carbon monoxide; Sucrose; 2-Oxoglutarate; 2-(beta-D-Glucosyl)-sn-glycerol.
Boundary reactions, cytosol, leaves the system: Glycogen; Succinic semialdehyde; 5-Methylthio-5-deoxy-D-ribulose 1-phosphate; PHB granule; DNA 5-methylcytosine; Cyanophycin (multi-Larginyl-poli [L--aspartic acid]) polimer (n+2).
Boundary reactions, extracellular space, enters the system: Photon.